A KEGG organism pathway
Organism: Streptococcus pyogenes M1 476 (serotype M1) (Prokaryotes > Bacteria > Bacilli > Streptococcus)
Derived from the reference map by orthology, which does not show that the pathway is active here.
Only part of this genome's gene assignments is listed here.

Reaction sequence 1 (genes listed for only part of it)
Step 1: CO2 + D-Ribulose 1,5-bisphosphate => 3-Phospho-D-glycerate. Reaction R00024.
Step 2: 3-Phospho-D-glycerate => 3-Phospho-D-glyceroyl phosphate. ATP + 3-Phospho-D-glycerate <=> ADP + 3-Phospho-D-glyceroyl phosphate (R01512, EC 2.7.2.3). Catalysed by phosphoglycerate kinase: pgk (M1GAS476_1678).
Step 3: 3-Phospho-D-glyceroyl phosphate => D-Glyceraldehyde 3-phosphate. D-Glyceraldehyde 3-phosphate + Orthophosphate + NAD+ <=> 3-Phospho-D-glyceroyl phosphate + NADH + H+ (R01061, EC 1.2.1.12). Catalysed by glyceraldehyde 3-phosphate dehydrogenase (phosphorylating): plr (M1GAS476_1723).
Step 4: D-Glyceraldehyde 3-phosphate <=> Glycerone phosphate (R01015, EC 5.3.1.1). Catalysed by triosephosphate isomerase (TIM): tpiA (M1GAS476_0562).
Step 5: D-Glyceraldehyde 3-phosphate + Glycerone phosphate => D-Fructose 1,6-bisphosphate. D-Fructose 1,6-bisphosphate <=> Glycerone phosphate + D-Glyceraldehyde 3-phosphate (R01068, EC 4.1.2.13). Catalysed by fructose-bisphosphate aldolase, class II: fba (M1GAS476_1686).
Step 6: D-Fructose 1,6-bisphosphate => D-Fructose 6-phosphate. Reaction R00762.
Step 7: D-Fructose 6-phosphate + D-Glyceraldehyde 3-phosphate <=> D-Erythrose 4-phosphate + D-Xylulose 5-phosphate (R01067, EC 2.2.1.1). Catalysed by transketolase: tkt (M1GAS476_1453).
Step 8: D-Erythrose 4-phosphate + Glycerone phosphate => Sedoheptulose 1,7-bisphosphate. Sedoheptulose 1,7-bisphosphate <=> Glycerone phosphate + D-Erythrose 4-phosphate (R01829, EC 4.1.2.13). Catalysed by fructose-bisphosphate aldolase, class II: fba.
Step 9: From the product of step 7: D-Erythrose 4-phosphate + D-Fructose 6-phosphate => Sedoheptulose 7-phosphate + D-Glyceraldehyde 3-phosphate. Sedoheptulose 7-phosphate + D-Glyceraldehyde 3-phosphate <=> D-Erythrose 4-phosphate + D-Fructose 6-phosphate (R08575, EC 2.2.1.2). Catalysed by transaldolase: M1GAS476_0275, M1GAS476_1454.
Step 10: From the product of step 8: Sedoheptulose 1,7-bisphosphate => Sedoheptulose 7-phosphate. Reaction R01845.
Step 11: Sedoheptulose 7-phosphate + D-Glyceraldehyde 3-phosphate <=> D-Ribose 5-phosphate + D-Xylulose 5-phosphate (R01641, EC 2.2.1.1). Catalysed by transketolase: tkt.
Step 12: D-Ribose 5-phosphate <=> D-Ribulose 5-phosphate (R01056, EC 5.3.1.6). Catalysed by ribose 5-phosphate isomerase A: rpiA (M1GAS476_0756).
Step 13: From the product of step 11: D-Xylulose 5-phosphate => D-Ribulose 5-phosphate. D-Ribulose 5-phosphate <=> D-Xylulose 5-phosphate (R01529, EC 5.1.3.1). Catalysed by ribulose-phosphate 3-epimerase: rp (M1GAS476_1732).
Step 14: D-Ribulose 5-phosphate => D-Ribulose 1,5-bisphosphate. Reaction R01523.

Further reactions
Phosphoenolpyruvate => Oxaloacetate. Orthophosphate + Oxaloacetate <=> H2O + Phosphoenolpyruvate + CO2 (R00345, EC 4.1.1.31). Catalysed by phosphoenolpyruvate carboxylase: ppc (M1GAS476_0559).

The pathway described above: Carbon fixation in photosynthetic organisms - Streptococcus pyogenes M1 476 (serotype M1)
KEGG pathway spym00710
Class: Metabolism > Energy metabolism
